Pathway: beta-Alanine metabolism - Actinomyces sp. HMT897
KEGG pathway acth00410
Organism: Actinomyces sp. HMT897 (Prokaryotes > Bacteria > Actinomycetota > Actinomyces)
The steps and any description are KEGG's general ones. This genome's genes are matched to them by orthology.
Only part of this genome's gene assignments is listed here.
Class: Metabolism > Metabolism of other amino acids

[Reactions]
- beta-Alanine => Pantothenate. ATP + (R)-Pantoate + beta-Alanine <=> AMP + Diphosphate + Pantothenate (R02473, EC 6.3.2.1). Catalysed by pantoate--beta-alanine ligase: panC (JJJ15_09495).
- L-Aspartate => beta-Alanine. L-Aspartate <=> beta-Alanine + CO2 (R00489, EC 4.1.1.11). Catalysed by aspartate 1-decarboxylase: JJJ15_09500.
